Glutamate metabolism in Acinetobacter baumannii ABNIH22
Subsystem of AGORA2 Acinetobacter baumannii ABNIH22, a genome-scale metabolic model of Acinetobacter baumannii ABNIH22, version 2.01. It holds 10 reactions and 13 genes.

1. glutamate racemase, EC 5.1.1.3
   D-Glutamate ⇌ L-glutamate  (cytosol)
   Genes: 1094486.3.530.peg or 1094486.3.573.peg
   MetaNetX MNXR31606

2. L-Alanine Transaminase, EC 2.6.1.2
   2-Oxoglutarate + L-alanine ⇌ L-glutamate + Pyruvate  (cytosol)
   Genes: 1094486.3.60.peg or 1094486.3.1702.peg
   Rhea 19456; KEGG R00258; MetaNetX MNXR95698

3. Glutamine Synthetase, EC 6.3.1.2
   ATP + L-glutamate + Ammonium → ADP + L-glutamine + proton + hydrogenphosphate  (cytosol)
   Genes: 1094486.3.3035_18.peg
   Rhea 16172; KEGG R00253; MetaNetX MNXR100024

4. glutaminase, EC 1.4.1.13, 1.4.7.1, 3.5.1.2, 3.5.1.38, 4.3.3.6, 6.3.4.2, 6.3.5.2, 6.3.5.4, 6.3.5.5
   L-glutamine + Water → L-glutamate + Ammonium  (cytosol)
   Genes: 1094486.3.173.peg
   Rhea 15892; KEGG R00256; MetaNetX MNXR100030

5. glutamate dehydrogenase (NADP), EC 1.4.1.4
   L-glutamate + Water + Nicotinamide adenine dinucleotide phosphate ⇌ 2-Oxoglutarate + proton + Nicotinamide adenine dinucleotide phosphate - reduced + Ammonium  (cytosol)
   Genes: 1094486.3.2656_8.peg
   MetaNetX MNXR82980

6. 4-aminobutyrate transaminase, EC 2.6.1.19
   4-Aminobutanoate + 2-Oxoglutarate → L-glutamate + Succinic semialdehyde  (cytosol)
   Genes: ABNIH22_RS29975

7. L-Glutamate:NADP+ oxidoreductase (transaminating), EC 1.4.1.13
   2 L-glutamate + Nicotinamide adenine dinucleotide phosphate ⇌ 2-Oxoglutarate + L-glutamine + proton + Nicotinamide adenine dinucleotide phosphate - reduced  (cytosol)
   Genes: ABNIH22_RS31510 and ABNIH22_RS31505
   MetaNetX MNXR31609

8. glutamate synthase (NADH2), EC 1.4.1.13
   2-Oxoglutarate + L-glutamine + proton + Nicotinamide adenine dinucleotide - reduced → 2 L-glutamate + Nicotinamide adenine dinucleotide  (cytosol)
   Genes: 1094486.3.2229_2.peg or 1094486.3.2230_1.peg
   MetaNetX MNXR31608

9. 1-pyrroline-5-carboxylate dehydrogenase, EC 1.5.1.12
   1-Pyrroline-5-carboxylate + 2 Water + Nicotinamide adenine dinucleotide → L-glutamate + proton + Nicotinamide adenine dinucleotide - reduced  (cytosol)
   Genes: ABNIH22_RS33360
   MetaNetX MNXR69619

10. 1-pyrroline-5-carboxylate dehydrogenase, EC 1.5.1.12
   L-Glutamate 5-semialdehyde + Water + Nicotinamide adenine dinucleotide → L-glutamate + 2 proton + Nicotinamide adenine dinucleotide - reduced  (cytosol)
   Genes: ABNIH22_RS33360
   MetaNetX MNXR32297